Zeatin biosynthesis in Salmonella enterica subsp enterica serovar Heidelberg str 41565
Subsystem of AGORA2 Salmonella enterica subsp enterica serovar Heidelberg str 41565, a genome-scale metabolic model of Salmonella enterica subsp enterica serovar Heidelberg str 41565, version 2.01. It holds 3 reactions and 3 genes.

1. 2-Isopentenyl-diphosphate:ATP delta2-isopentenyltransferase (2IPDPIPT)
   ATP + Dimethylallyl diphosphate + H+ ⇌ Isopentenyladenosine-5-triphosphate + Diphosphate  (cytosol)
   Genes: SEEH1565_RS38435 or WP_000764711.1

2. O-Acetyl-L-serine acetate-lyase (adding N6-substituted adenine) (ASAL)
   O-Acetyl-L-serine + trans-Zeatin ⇌ Acetate + H+ + Lupinate  (cytosol)
   Genes: WP_001109233.1

3. 2-Isopentenyl-diphosphate:ADP delta2-isopentenyltransferase (IPDPIPT)
   ADP + Dimethylallyl diphosphate + H+ ⇌ Isopnetenyladenosine-5-diphosphate + Diphosphate  (cytosol)
   Genes: SEEH1565_RS38435 or WP_000764711.1

Genes: SEEH1565_RS38435, WP_000764711.1, WP_001109233.1